AGE-RAGE signaling pathway in diabetic complications in Saccharomyces cerevisiae S288C
Subsystem of The Consensus Genome-Scale Metabolic Model of Yeast (hongzhonglu/yeast_GEM_multi_omics_analysis), a genome-scale metabolic model of Saccharomyces cerevisiae S288C. It holds 16 reactions and 1 gene.

reaction | equation | compartment | EC | gene rule | PMID
PI 4,5-P2 phospholipase C (1-16:0, 2-16:1), cytoplasm | H2O + 1-phosphatidyl-1D-myo-inositol 4,5-bisphosphate (1-16:0, 2-16:1) => H+ + diglyceride (1-16:0, 2-16:1) + 1D-myo-inositol 1,4,5-trisphosphate | cytoplasm | 3.1.4.11 | PLC1 | -
PI 4,5-P2 phospholipase C (1-16:1, 2-16:1), cytoplasm | H2O + 1-phosphatidyl-1D-myo-inositol 4,5-bisphosphate (1-16:1, 2-16:1) => H+ + 1D-myo-inositol 1,4,5-trisphosphate + diglyceride (1-16:1, 2-16:1) | cytoplasm | 3.1.4.11 | PLC1 | -
PI 4,5-P2 phospholipase C (1-18:0, 2-16:1), cytoplasm | H2O + 1-phosphatidyl-1D-myo-inositol 4,5-bisphosphate (1-18:0, 2-16:1) => H+ + 1D-myo-inositol 1,4,5-trisphosphate + diglyceride (1-18:0, 2-16:1) | cytoplasm | 3.1.4.11 | PLC1 | -
PI 4,5-P2 phospholipase C (1-18:1, 2-16:1), cytoplasm | H2O + 1-phosphatidyl-1D-myo-inositol 4,5-bisphosphate (1-18:1, 2-16:1) => H+ + 1D-myo-inositol 1,4,5-trisphosphate + diglyceride (1-18:1, 2-16:1) | cytoplasm | 3.1.4.11 | PLC1 | -
PI 4,5-P2 phospholipase C (1-16:0, 2-18:1), cytoplasm | H2O + 1-phosphatidyl-1D-myo-inositol 4,5-bisphosphate (1-16:0, 2-18:1) => H+ + 1D-myo-inositol 1,4,5-trisphosphate + diglyceride (1-16:0, 2-18:1) | cytoplasm | 3.1.4.11 | PLC1 | -
PI 4,5-P2 phospholipase C (1-16:1, 2-18:1), cytoplasm | H2O + 1-phosphatidyl-1D-myo-inositol 4,5-bisphosphate (1-16:1, 2-18:1) => H+ + 1D-myo-inositol 1,4,5-trisphosphate + diglyceride (1-16:1, 2-18:1) | cytoplasm | 3.1.4.11 | PLC1 | -
PI 4,5-P2 phospholipase C (1-18:0, 2-18:1), cytoplasm | H2O + 1-phosphatidyl-1D-myo-inositol 4,5-bisphosphate (1-18:0, 2-18:1) => H+ + 1D-myo-inositol 1,4,5-trisphosphate + diglyceride (1-18:0, 2-18:1) | cytoplasm | 3.1.4.11 | PLC1 | -
PI 4,5-P2 phospholipase C (1-18:1, 2-18:1), cytoplasm | H2O + 1-phosphatidyl-1D-myo-inositol 4,5-bisphosphate (1-18:1, 2-18:1) => H+ + 1D-myo-inositol 1,4,5-trisphosphate + diglyceride (1-18:1, 2-18:1) | cytoplasm | 3.1.4.11 | PLC1 | -
PI 4,5-P2 phospholipase C (1-16:0, 2-16:1), nucleus | H2O + 1-phosphatidyl-1D-myo-inositol 4,5-bisphosphate (1-16:0, 2-16:1) => 1D-myo-inositol 1,4,5-trisphosphate + H+ + diglyceride (1-16:0, 2-16:1) | nucleus | 3.1.4.11 | PLC1 | -
PI 4,5-P2 phospholipase C (1-16:1, 2-16:1), nucleus | H2O + 1-phosphatidyl-1D-myo-inositol 4,5-bisphosphate (1-16:1, 2-16:1) => 1D-myo-inositol 1,4,5-trisphosphate + H+ + diglyceride (1-16:1, 2-16:1) | nucleus | 3.1.4.11 | PLC1 | -
PI 4,5-P2 phospholipase C (1-18:0, 2-16:1), nucleus | H2O + 1-phosphatidyl-1D-myo-inositol 4,5-bisphosphate (1-18:0, 2-16:1) => 1D-myo-inositol 1,4,5-trisphosphate + H+ + diglyceride (1-18:0, 2-16:1) | nucleus | 3.1.4.11 | PLC1 | -
PI 4,5-P2 phospholipase C (1-18:1, 2-16:1), nucleus | H2O + 1-phosphatidyl-1D-myo-inositol 4,5-bisphosphate (1-18:1, 2-16:1) => 1D-myo-inositol 1,4,5-trisphosphate + H+ + diglyceride (1-18:1, 2-16:1) | nucleus | 3.1.4.11 | PLC1 | -
PI 4,5-P2 phospholipase C (1-16:0, 2-18:1), nucleus | H2O + 1-phosphatidyl-1D-myo-inositol 4,5-bisphosphate (1-16:0, 2-18:1) => 1D-myo-inositol 1,4,5-trisphosphate + H+ + diglyceride (1-16:0, 2-18:1) | nucleus | 3.1.4.11 | PLC1 | -
PI 4,5-P2 phospholipase C (1-16:1, 2-18:1), nucleus | H2O + 1-phosphatidyl-1D-myo-inositol 4,5-bisphosphate (1-16:1, 2-18:1) => 1D-myo-inositol 1,4,5-trisphosphate + H+ + diglyceride (1-16:1, 2-18:1) | nucleus | 3.1.4.11 | PLC1 | -
PI 4,5-P2 phospholipase C (1-18:0, 2-18:1), nucleus | H2O + 1-phosphatidyl-1D-myo-inositol 4,5-bisphosphate (1-18:0, 2-18:1) => 1D-myo-inositol 1,4,5-trisphosphate + H+ + diglyceride (1-18:0, 2-18:1) | nucleus | 3.1.4.11 | PLC1 | -
PI 4,5-P2 phospholipase C (1-18:1, 2-18:1), nucleus | H2O + 1-phosphatidyl-1D-myo-inositol 4,5-bisphosphate (1-18:1, 2-18:1) => 1D-myo-inositol 1,4,5-trisphosphate + H+ + diglyceride (1-18:1, 2-18:1) | nucleus | 3.1.4.11 | PLC1 | -